# Pantothenate and CoA biosynthesis - Mycobacterium sp. MOTT36Y
KEGG pathway mmm00770
Organism: Mycobacterium sp. MOTT36Y (Prokaryotes > Bacteria > Actinomycetota > Mycobacterium)
The steps and any description are KEGG's general ones. This genome's genes are matched to them by orthology.
Class: Metabolism > Metabolism of cofactors and vitamins

## Pantothenate biosynthesis, valine/L-aspartate => pantothenate (module M00119, complete in this genome)
(1) L-Valine <=> 3-Methyl-2-oxobutanoic acid. L-Valine + 2-Oxoglutarate <=> 3-Methyl-2-oxobutanoic acid + L-Glutamate (R01214, EC 2.6.1.42). Catalysed by branched-chain amino acid aminotransferase: W7S_10600.
(2) 3-Methyl-2-oxobutanoic acid => 2-Dehydropantoate. 5,10-Methylenetetrahydrofolate + 3-Methyl-2-oxobutanoic acid + H2O <=> Tetrahydrofolate + 2-Dehydropantoate (R01226, EC 2.1.2.11). Catalysed by 3-methyl-2-oxobutanoate hydroxymethyltransferase: panB (W7S_10390).
(3) 2-Dehydropantoate <=> (R)-Pantoate. (R)-Pantoate + NADP+ <=> 2-Dehydropantoate + NADPH + H+ (R02472, EC 1.1.1.169). Catalysed by 2-dehydropantoate 2-reductase: W7S_16430, W7S_22710.
(4) New starting compound: L-Aspartate => beta-Alanine. L-Aspartate <=> beta-Alanine + CO2 (R00489, EC 4.1.1.11). Catalysed by aspartate 1-decarboxylase: W7S_02270.
(5) (R)-Pantoate + beta-Alanine => Pantothenate. ATP + (R)-Pantoate + beta-Alanine <=> AMP + Diphosphate + Pantothenate (R02473, EC 6.3.2.1). Catalysed by pantoate--beta-alanine ligase: panC (W7S_02265).

## Coenzyme A biosynthesis, pantothenate => CoA (module M00120, complete in this genome)
(1) Pantothenate => D-4'-Phosphopantothenate. ATP + Pantothenate <=> ADP + D-4'-Phosphopantothenate (R03018, EC 2.7.1.33). Catalysed by type I pantothenate kinase: W7S_05475; type III pantothenate kinase: W7S_02275.
(2) D-4'-Phosphopantothenate => (R)-4'-Phosphopantothenoyl-L-cysteine. CTP + D-4'-Phosphopantothenate + L-Cysteine <=> CMP + Diphosphate + (R)-4'-Phosphopantothenoyl-L-cysteine (R04231, EC 6.3.2.5). Catalysed by phosphopantothenoylcysteine decarboxylase / phosphopantothenate---cysteine ligase: W7S_16175.
(3) (R)-4'-Phosphopantothenoyl-L-cysteine => Pantetheine 4'-phosphate. (R)-4'-Phosphopantothenoyl-L-cysteine <=> Pantetheine 4'-phosphate + CO2 (R03269, EC 4.1.1.36). Catalysed by phosphopantothenoylcysteine decarboxylase / phosphopantothenate---cysteine ligase: W7S_16175.
(4) Pantetheine 4'-phosphate <=> Dephospho-CoA. ATP + Pantetheine 4'-phosphate <=> Diphosphate + Dephospho-CoA (R03035, EC 2.7.7.3). Catalysed by pantetheine-phosphate adenylyltransferase: coaD (W7S_18150).
(5) Dephospho-CoA => CoA. ATP + Dephospho-CoA <=> ADP + CoA (R00130, EC 2.7.1.24). Catalysed by dephospho-CoA kinase: coaE (W7S_14850).

## Further reactions
* 3-Aminopropanal => beta-Alanine. 3-Aminopropanal + NAD+ + H2O <=> beta-Alanine + NADH + H+ (R00904, EC 1.2.1.3). Catalysed by aldehyde dehydrogenase (NAD+): W7S_02970, W7S_03920, W7S_04005, W7S_05780, W7S_06085, W7S_07225, W7S_08335, W7S_08775, W7S_08945, W7S_16945, W7S_24370, W7S_24905, W7S_25190.
* Pantetheine 4'-phosphate <=> Dephospho-CoA. Dephospho-CoA + H2O <=> Pantetheine 4'-phosphate + AMP (R03036, EC 3.6.1.9). Catalysed by nucleoside triphosphate diphosphatase: W7S_05215.
* CoA + Apo-[acyl-carrier protein] => Acyl-carrier protein + Adenosine 3',5'-bisphosphate. CoA + Apo-[acyl-carrier protein] <=> Adenosine 3',5'-bisphosphate + Acyl-carrier protein (R01625, EC 2.7.8.7). Catalysed by holo-[acyl-carrier protein] synthase: acpS (W7S_07260); enterobactin synthetase component D / holo-[acyl-carrier protein] synthase: W7S_17560.
* Acyl-carrier protein => Pantetheine 4'-phosphate + Apo-[acyl-carrier protein]. Acyl-carrier protein + H2O <=> Pantetheine 4'-phosphate + Apo-[acyl-carrier protein] (R01623, EC 3.1.4.14). Catalysed by [acyl-carrier-protein] phosphodiesterase: W7S_17565.
* Pyruvate => (S)-2-Acetolactate. (S)-2-Acetolactate + CO2 <=> 2 Pyruvate (R00226, EC 2.2.1.6). Catalysed by acetolactate synthase I/II/III large subunit: W7S_02730, W7S_18135, W7S_18365, W7S_21555, W7S_24285, W7S_25195; acetolactate synthase I/III small subunit: ilvH (W7S_18360).
* (S)-2-Acetolactate => (R)-2,3-Dihydroxy-3-methylbutanoate. (R)-2,3-Dihydroxy-3-methylbutanoate + NADP+ <=> (S)-2-Acetolactate + NADPH + H+ (R04439, EC 1.1.1.86). Catalysed by ketol-acid reductoisomerase: W7S_18355.
* (R)-2,3-Dihydroxy-3-methylbutanoate => 3-Methyl-2-oxobutanoic acid. (R)-2,3-Dihydroxy-3-methylbutanoate <=> 3-Methyl-2-oxobutanoic acid + H2O (R04441, EC 4.2.1.9). Catalysed by dihydroxy-acid dehydratase: W7S_24565.
* Pantetheine => Pantetheine 4'-phosphate. ATP + Pantetheine <=> ADP + Pantetheine 4'-phosphate (R02971, EC 2.7.1.33). Catalysed by type I pantothenate kinase: W7S_05475; type III pantothenate kinase: W7S_02275.
* N-((R)-Pantothenoyl)-L-cysteine => (R)-4'-Phosphopantothenoyl-L-cysteine. ATP + N-((R)-Pantothenoyl)-L-cysteine <=> ADP + (R)-4'-Phosphopantothenoyl-L-cysteine (R04391, EC 2.7.1.33). Catalysed by type I pantothenate kinase: W7S_05475; type III pantothenate kinase: W7S_02275.

## Modules complete in this genome
* Valine/isoleucine biosynthesis, pyruvate => valine / 2-oxobutanoate => isoleucine (M00019)
* Pantothenate biosynthesis, valine/L-aspartate => pantothenate (M00119)
* Coenzyme A biosynthesis, pantothenate => CoA (M00120)
